Lysine metabolism in Campylobacter coli Z156
Subsystem of AGORA2 Campylobacter coli Z156, a genome-scale metabolic model of Campylobacter coli Z156, version 2.01. It holds 15 reactions and 21 genes.

- N2-Acetyl-L-aminoadipyl-delta-phosphate + NADPH -> N2-Acetyl-L-aminoadipate semialdehyde + NADP+ + phosphate in the cytosol. Lysine biosynthesis AAA pathway 2/AcetylCoA to Lysine, encoded by CCO99_RS03200 or WP_002783302.1.
- H2O + Lysopine + NADP+ <-> H+ + L-lysine + NADPH + Pyruvate in the cytosol. N2-(D-1-carboxylethyl)-L-lysine:NADP+ oxidoreductase (L-lysine-forming), encoded by WP_002780246.1 or CCO99_RS02050.
- H+ + L-lysine -> 1,5-Diaminopentane + CO2 in the cytosol. lysine decarboxylase (EC 4.1.1.18), encoded by CCO99_RS02760 or speA [WP_002776646.1].
- H2O + NAD+ + L-saccharopinate(1-) <-> 2-Oxoglutarate + H+ + L-lysine + NADH in the cytosol. N6-(L-1,3-Dicarboxypropyl)-L-lysine:NAD+ oxidoreductase (EC 1.5.1.7), encoded by WP_002785799.1.
- 2-Oxoglutarate + N6-Acetyl-LL-2,6-diaminoheptanedioate <-> N Acetyl L 2 amino 6 oxopimelate + L-glutamate in the cytosol. Acetyl-L,L-diaminopimelate aminotransferase (EC 2.6.1.-), encoded by 887313.3.815.peg.
- H2O + NAD+ + L-saccharopinate(1-) <-> L-allysine + L-glutamate + H+ + NADH in the cytosol. N6-(L-1,3-Dicarboxypropyl)-L-lysine:NAD+ oxidoreductase, encoded by WP_002778575.1.
- 2-Oxoglutarate + N-Succinyl-LL-2,6-diaminoheptanedioate <-> L-glutamate + N-Succinyl-2-L-amino-6-oxoheptanedioate in the cytosol. succinyldiaminopimelate transaminase (EC 2.6.1.17), encoded by 887313.3.1144_8.peg.
- L-Aspartate 4-semialdehyde + Pyruvate <-> 4-hydroxy-tetrahydrodipicolinate + H2O + H+ in the cytosol. 4-hydroxy-tetrahydrodipicolinate synthase, encoded by 887313.3.596.peg or 887313.3.894.peg.
- 4-hydroxy-tetrahydrodipicolinate + H+ + NADH <-> H2O + NAD+ + 2,3,4,5-Tetrahydrodipicolinate in the cytosol. 4-hydroxy-tetrahydrodipicolinate reductase, encoded by 887313.3.462.peg.
- H2O + Succinyl-CoA + 2,3,4,5-Tetrahydrodipicolinate -> CoA + N-Succinyl-2-L-amino-6-oxoheptanedioate in the cytosol. tetrahydrodipicolinate succinylase (EC 2.3.1.117), encoded by 887313.3.1432.peg.
- H2O + N6-Acetyl-LL-2,6-diaminoheptanedioate <-> LL-2,6-Diaminoheptanedioate + Acetate in the cytosol. N-acetyl-L,L-diaminopimelate deacetylase (EC 3.5.1.47), encoded by 887313.3.292_17.peg.
- LL-2,6-Diaminoheptanedioate <-> meso-2,6-Diaminoheptanedioate in the cytosol. diaminopimelate epimerase (EC 5.1.1.7), encoded by WP_002780997.1 or CCO99_RS07300.
- meso-2,6-Diaminoheptanedioate + H+ -> CO2 + L-lysine in the cytosol. diaminopimelate decarboxylase (EC 4.1.1.20), encoded by WP_002785345.1 or CCO99_RS08480.
- H2O + N-Succinyl-LL-2,6-diaminoheptanedioate -> LL-2,6-Diaminoheptanedioate + Succinate in the cytosol. succinyl-diaminopimelate desuccinylase (EC 3.5.1.18), encoded by 887313.3.1331.peg.
- 2-oxoadipate(2-) + NAD+ + Ammonium <-> 2-aminomuconate(2-) + H2O + H+ + NADH in the cytosol. rxn01421, encoded by WP_002781192.1.

Genes: 887313.3.462.peg, 887313.3.596.peg, 887313.3.894.peg, CCO99_RS03200, WP_002783302.1, 887313.3.815.peg, WP_002780246.1, CCO99_RS02050, 887313.3.292_17.peg, WP_002785345.1, CCO99_RS08480, WP_002780997.1, CCO99_RS07300, CCO99_RS02760, speA, WP_002785799.1, WP_002778575.1, 887313.3.1331.peg, 887313.3.1144_8.peg, 887313.3.1432.peg, WP_002781192.1